KBase model GCF_001618885.1: Glycine, serine and threonine metabolism
Organism: Staphylococcus condimenti
27 reactions and 32 genes.
The model file names no subsystems; reactions are grouped by the subsystem or pathway that their identifiers have in BiGG, VMH, KEGG or MetaCyc, so a group may be only a fragment of its pathway.

reaction | equation | compartment | EC | gene rule | PMID
rxn00337_c0: ATP:L-aspartate 4-phosphotransferase | ATP + L-Aspartate ⇌ ADP + 4-Phospho-L-aspartate | cytosol | 2.7.2.4 | A4G25_RS02295 and A4G25_RS02620 | -
rxn01643_c0: L-Aspartate-4-semialdehyde:NADP+ oxidoreductase (phosphorylating) | NADPH + H+ + 4-Phospho-L-aspartate → NADP + Phosphate + L-Aspartate4-semialdehyde | cytosol | 1.2.1.11 | A4G25_RS02290 | -
rxn01301_c0: L-Homoserine:NAD+ oxidoreductase | NAD + L-Homoserine ⇌ NADH + H+ + L-Aspartate4-semialdehyde | cytosol | 1.1.1.3 | A4G25_RS02615 | -
rxn01302_c0: L-Homoserine:NADP+ oxidoreductase | NADP + L-Homoserine ⇌ NADPH + H+ + L-Aspartate4-semialdehyde | cytosol | 1.1.1.3 | A4G25_RS02615 | -
rxn01102_c0: ATP:(R)-glycerate 3-phosphotransferase | ATP + Glycerate ⇌ ADP + H+ + 3-Phosphoglycerate | cytosol | 2.7.1.31 | A4G25_RS05720 and A4G25_RS08800 | -
rxn01101_c0: 3-Phospho-D-glycerate:NAD+ 2-oxidoreductase | NAD + 3-Phosphoglycerate ⇌ NADH + H+ + 3-Phosphonooxypyruvate | cytosol | 1.1.1.95 | A4G25_RS00865 | -
rxn02914_c0: 3-Phosphoserine:2-oxoglutarate aminotransferase | 2-Oxoglutarate + phosphoserine ⇌ L-Glutamate + 3-Phosphonooxypyruvate | cytosol | 2.6.1.52 | A4G25_RS00870 | -
rxn01013_c0: D-Glycerate:NADP+ 2-oxidoreductase | NADP + Glycerate ⇌ NADPH + H+ + Hydroxypyruvate | cytosol | 1.1.1.79, 1.1.1.81 | A4G25_RS11140 and A4G25_RS05275 | -
rxn01011_c0: D-Glycerate:NAD+ 2-oxidoreductase | NAD + Glycerate ⇌ NADH + H+ + Hydroxypyruvate | cytosol | 1.1.1.26, 1.1.1.29, 1.1.1.81 | A4G25_RS11140 and A4G25_RS05275 | -
rxn01300_c0: ATP:L-homoserine O-phosphotransferase | ATP + L-Homoserine ⇌ ADP + H+ + O-Phospho-L-homoserine | cytosol | 2.7.1.39 | A4G25_RS02605 | -
rxn01069_c0: O-phospho-L-homoserine phosphate-lyase (adding water;L-threonine-forming) | H2O + O-Phospho-L-homoserine → Phosphate + L-Threonine | cytosol | 4.2.3.1, 4.2.99.2 | A4G25_RS02610 | -
rxn00737_c0: L-threonine ammonia-lyase (2-oxobutanoate-forming) | L-Threonine → NH3 + 2-Oxobutyrate | cytosol | 4.3.1.19 | A4G25_RS12360 | -
rxn01068_c0: L-Threonine:NAD+ oxidoreductase | NAD + L-Threonine ⇌ NADH + H+ + L-2-Amino-acetoacetate | cytosol | 1.1.1.103 | A4G25_RS06610 | -
rxn00274_c0: Acetyl-CoA:glycine C-acetyltransferase | Acetyl-CoA + Glycine ⇌ CoA + L-2-Amino-acetoacetate | cytosol | 2.3.1.29 | A4G25_RS06630 | -
rxn00541_c0: L-threonine acetaldehyde-lyase (glycine-forming) | L-Threonine ⇌ Glycine + Acetaldehyde | cytosol | 4.1.2.5 | A4G25_RS12505 | -
rxn00692_c0: 5,10-Methylenetetrahydrofolate:glycine hydroxymethyltransferase | H2O + Glycine + 5-10-Methylenetetrahydrofolate ⇌ L-Serine + Tetrahydrofolate | cytosol | 2.1.2.1 | A4G25_RS12085 | -
rxn00165_c0: L-serine ammonia-lyase | L-Serine → NH3 + Pyruvate | cytosol | 4.2.1.13, 4.3.1.17, 4.3.1.19 | A4G25_RS03145 and A4G25_RS10255 and A4G25_RS03140 and A4G25_RS10250 | -
rxn01964_c0: L-serine hydro-lyase [adding 1-C-(indol-3-yl)glycerol 3-phosphate; L-tryptophan and glyceraldehyde-3-phosphate-forming] | L-Serine + Indoleglycerol phosphate → H2O + L-Tryptophan + Glyceraldehyde3-phosphate | cytosol | 4.2.1.20 | A4G25_RS02390 and A4G25_RS02385 | -
rxn06600_c0: S-aminomethyldihydrolipoylprotein:(6S)-tetrahydrofolate aminomethyltransferase (ammonia-forming) | Tetrahydrofolate + S-Aminomethyldihydrolipoylprotein → NH3 + 5-10-Methylenetetrahydrofolate + Dihydrolipolprotein | cytosol | 2.1.2.10 | A4G25_RS01670 and A4G25_RS05400 | -
rxn06493_c0: dihydrolipoylprotein:NAD+ oxidoreductase | NAD + Dihydrolipolprotein ⇌ NADH + H+ + Lipoylprotein | cytosol | 1.8.1.4 | A4G25_RS05400 or (A4G25_RS05400 and A4G25_RS01675 and A4G25_RS01680) | -
rxn06377_c0: glycine:lipoylprotein oxidoreductase (decarboxylating and acceptor-aminomethylating) | Glycine + H+ + Lipoylprotein → CO2 + S-Aminomethyldihydrolipoylprotein | cytosol | 1.4.4.2 | A4G25_RS01680 or A4G25_RS01675 | -
rxn00269_c0: glycine:oxygen oxidoreductase (deaminating) | H2O + O2 + Glycine → NH3 + H2O2 + Glyoxalate | cytosol | 1.4.3.19, 1.4.3.2, 1.4.3.3 | A4G25_RS09830 | -
rxn00420_c0: O-phospho-L-serine phosphohydrolase | H2O + phosphoserine → Phosphate + L-Serine | cytosol | 3.1.3.3 | A4G25_RS00860 | -
rxn00742_c0: L-cystathionine cysteine-lyase (deaminating; 2-oxobutanoate-forming) | H2O + Cystathionine → NH3 + L-Cysteine + 2-Oxobutyrate | cytosol | 4.4.1.1 | A4G25_RS07300 | -
rxn10770_c0: choline dehydrogenase | NAD + Choline ⇌ NADH + H+ + Betaine aldehyde | cytosol | 1.1.1.1 | A4G25_RS09400 | -
rxn01867_c0: p-cumic alcohol:NAD+ oxidoreductase | H2O + NAD + Betaine aldehyde → NADH + 2 H+ + BET | cytosol | 1.2.1.8 | A4G25_RS09395 | -
rxn01868_c0: p-Cumic alcohol:NADP+ oxidoreductase | H2O + NADP + Betaine aldehyde → NADPH + 2 H+ + BET | cytosol | 1.2.1.8 | A4G25_RS09395 | -

Genes: A4G25_RS09395, A4G25_RS03145, A4G25_RS10255, A4G25_RS03140, A4G25_RS10250, A4G25_RS05400, A4G25_RS01675, A4G25_RS01680, A4G25_RS02295, A4G25_RS02620, A4G25_RS05720, A4G25_RS08800, A4G25_RS12085, A4G25_RS09830, A4G25_RS02615, A4G25_RS02290, A4G25_RS12360, A4G25_RS11140, A4G25_RS05275, A4G25_RS02605, A4G25_RS00860, A4G25_RS02610, A4G25_RS00865, A4G25_RS01670, A4G25_RS06610, A4G25_RS07300, A4G25_RS12505, A4G25_RS09400, A4G25_RS02390, A4G25_RS02385, A4G25_RS06630, A4G25_RS00870